Cardiolipin Biosynthesis CL(14:0/16:1(11Z)/18:1(11Z)/18:1(9Z)) (SMP0008249, PW009107)

Organism: Saccharomyces cerevisiae
Category: Metabolite Pathway / Metabolic

Summary:
The biosynthesis of cardiolipin (CL) begins in the endoplasmic reticulum. Glycerone phosphate interacts with an NADPH resulting in the release of NADP and glycerol 3-phosphate. Glycerol 3-phosphate reacts with glycerol-3-phosphate O-acyltransferase resulting in the release of 1-acyl-sn-glycerol 3-phosphate (lysophosphatidic acid or LysoPA). The resulting compound reacts with an acyl-CoA via lysophosphatidate acyltransferase, resulting in the release of a phosphatidic acid (PA or 1,2-diacyl-sn-glycerol 3-phosphate). Phosphatidic acid is transported to the mitochondrial outer membrane. Once in, it gets transported into the mitochondrial inner membrane. The phosphatidic acid reacts with cytidine triphosphate through a phosphatidate cytidyltransferase resulting in the release of a CDP-diacylglycerol (CDP-DG). The resulting compound reacts with a glycerol 3-phosphate through a CDP-diacylglycerol-glycerol-3-phosphate 3-phosphatidyltransferase resulting in the release of cytidine monophosphate and phosphatidylglycerophosphate (PGP). PGP reacts with phosphatidylglycerophosphatase GEP4 resulting in the release of phosphatidylglycerol (PG). PG reacts with a CDP-DG through a cardiolipin synthase resulting in the release of CL and cytidine monophosphate. Cardiolipin remodelling begins with the removal of an acyl chain to form 1-monolysocardiolipin (1-MLCL) via the lipase Cld1p. This is followed by the enzyme Taz1p transferring an acyl chain from a phospholipid (e.g. phosphatidylcholine) to reform cardiolipin.

Reactions:
1. Hydrogen Ion + Glycerone phosphate + NADPH => NADP + Glycerol 3-phosphate
2. (2E)-Hexadecenoyl-CoA + Glycerol 3-phosphate => Coenzyme A + 1-palmitoylglycerol 3-phosphate; enzyme: Glycerol-3-phosphate O-acyltransferase (GPT2, SCT1)
3. Palmityl-CoA + 1-palmitoylglycerol 3-phosphate => Coenzyme A + PA(14:0/16:1(11Z)); enzyme: oleoyl-CoA: lysophosphatidate acyltransferase (LOA1, ALE1, TGL4, SLC1, TGL5)
4. Transport: PA(14:0/16:1(11Z)) [Mitochondrial Outer Membrane] => PA(14:0/16:1(11Z)) [Inner Membrane]; transporter: Ups1/Mdm35p heterodimer (UPS1, MDM35)
5. Transport: PA(14:0/16:1(11Z)) [Endoplasmic Reticulum] => PA(14:0/16:1(11Z)) [Mitochondrial Outer Membrane]; transporter: ERMES COMPLEX (MMM1, MDM12, MDM10, MDM34)
6. PA(14:0/16:1(11Z)) + Cytidine triphosphate + Hydrogen Ion => CDP-DG(14:0/16:1(11Z)) + Pyrophosphate; enzyme: Phosphatidate cytidylyltransferase (CDS1, TAM41); EC 2.7.7.41
7. CDP-DG(14:0/16:1(11Z)) + Glycerol 3-phosphate => Cytidine monophosphate + Hydrogen Ion + PGP(14:0/16:1(11Z)); enzyme: CDP-diacylglycerol--glycerol-3-phosphate 3-phosphatidyltransferase (PGS1); EC 2.7.8.5
8. Water + PGP(14:0/16:1(11Z)) => PG(14:0/16:1(11Z)) + Phosphate; enzyme: Phosphatidylglycerophosphatase GEP4, mitochondrial (GEP4); EC 3.1.3.27
9. PG(14:0/16:1(11Z)) + CDP-DG(18:1(11Z)/18:1(9Z)) => Cytidine monophosphate + CL(14:0/16:1(11Z)/18:1(11Z)/18:1(9Z)) + Hydrogen Ion; enzyme: Cardiolipin synthase (CMP-forming) (CRD1); EC 2.7.8.41
10. CL(14:0/16:1(11Z)/18:1(11Z)/18:1(9Z)) => CL(14:0/16:1(11Z)/18:1(11Z)/18:1(9Z)) (the change is not specified)
11. CL(14:0/16:1(11Z)/18:1(11Z)/18:1(9Z)) => 1-MLCL(0:0/16:0/16:0/16:0); enzyme: lipase Cldp1 (CENPK1137D_3078)
12. 1-MLCL(0:0/16:0/16:0/16:0) => 2-MLCL(16:0/16:0/16:0/0:0)
13. 2-MLCL(16:0/16:0/16:0/0:0) => 2-MLCL(16:0/16:0/16:0/0:0) (the change is not specified)
14. 2-MLCL(16:0/16:0/16:0/0:0) => CL(14:0/16:1(11Z)/18:1(11Z)/18:1(9Z)); enzyme: transacylase Taz1p (CENPK1137D_1833)

Proteins:
Glycerol-3-phosphate O-acyltransferase 2 (GPT2, P36148); Glycerol-3-phosphate O-acyltransferase 1 (SCT1, P32784); acyl-CoA:lyso-phospholipid acyltransferase (ALE1, Q08548); Probable 1-acyl-sn-glycerol-3-phosphate acyltransferase (SLC1, P33333); Lipase 4 (TGL4, P36165); Lysophosphatidic acid:oleoyl-CoA acyltransferase 1 (LOA1, Q06508); Lipase 5 (TGL5, Q12043); CDP-diacylglycerol--glycerol-3-phosphate 3-phosphatidyltransferase (PGS1, P25578); Phosphatidate cytidylyltransferase, mitochondrial (TAM41, P53230); Phosphatidylglycerophosphatase GEP4, mitochondrial (GEP4, P38812); Protein UPS1, mitochondrial (UPS1, Q05776); Mitochondrial distribution and morphology protein 34 (MDM34, P53083); Phosphatidate cytidylyltransferase (CDS1, P38221); Mitochondrial distribution and morphology protein 35 (MDM35, O60200); Maintenance of mitochondrial morphology protein 1 (MMM1, P41800); Mitochondrial distribution and morphology protein 10 (MDM10, P18409); Mitochondrial distribution and morphology protein 12 (MDM12, Q92328); Cardiolipin synthase (CMP-forming) (CRD1, Q07560); lipase Cldp1 (CENPK1137D_3078, N1P9W4); transacylase Taz1p (CENPK1137D_1833, N1NWI7)

Metabolites:
(2E)-Hexadecenoyl-CoA; 1-MLCL(0:0/16:0/16:0/16:0); 1-palmitoylglycerol 3-phosphate; 2-MLCL(16:0/16:0/16:0/0:0); CDP-DG(14:0/16:1(11Z)); CDP-DG(18:1(11Z)/18:1(9Z)); CL(14:0/16:1(11Z)/18:1(11Z)/18:1(9Z)); Coenzyme A; Cytidine monophosphate; Cytidine triphosphate; Glycerol 3-phosphate; Glycerone phosphate; Hydrogen Ion; NADP; NADPH; PA(14:0/16:1(11Z)); PG(14:0/16:1(11Z)); PGP(14:0/16:1(11Z)); Palmityl-CoA; Phosphate; Pyrophosphate; Water

References:
PMID 8196651, PMID 7961476, PMID 15210723, PMID 7476212, PMID 8789261, PMID 9169874, PMID 11544256, PMID 8196765, PMID 24374639, PMID 7608137, PMID 1332308, PMID 8972579, PMID 8203164